One subsystem of AGORA2 Salmonella enterica subsp enterica serovar Enteritidis str CDC 2010K 1811, a genome-scale metabolic model of Salmonella enterica subsp enterica serovar Enteritidis str CDC 2010K 1811, version 2.01: 406 reactions (part 1 of 2).

- (S)-propane-1,2-diol [extracellular space] <=> (S)-propane-1,2-diol [periplasm]. (S)-propane-1,2-diol diffusion extracellular to periplasm, no gene assigned.
- (S)-propane-1,2-diol [periplasm] <=> (S)-propane-1,2-diol [cytosol]. S-Propane-1,2-diol facilitated transport, periplasmatic, no gene assigned.
- 1,5-Diaminopentane [extracellular space] <=> 1,5-Diaminopentane [periplasm]. 1,5-Diaminopentane diffusion extracellular to periplasm, no gene assigned.
- 1,5-Diaminopentane [cytosol] + H+ [periplasm] + L-lysine [periplasm] <=> 1,5-Diaminopentane [periplasm] + H+ [cytosol] + L-lysine [cytosol]. Lysine/Cadaverine antiporter, periplasmatic, no gene assigned.
- H+ [periplasm] + L-lysine [periplasm] <=> H+ [cytosol] + L-lysine [cytosol]. L-lysine reversible transport via proton symport, periplasmatic, no gene assigned.
- H+ [periplasm] + L-lysine [cytosol] => H+ [cytosol] + L-lysine [periplasm]. L-lysine transport out via proton antiport (cytoplasm to extracellular), periplasmatic, no gene assigned.
- L-lysine [extracellular space] <=> L-lysine [periplasm]. L-lysine diffusion extracellular to periplasm, no gene assigned.
- 1,5-Diaminopentane [cytosol] => 1,5-Diaminopentane [periplasm]. 1,5-Diaminopentane (cadaverine) export, periplasmatic, no gene assigned.
- 2-Dehydro-3-deoxy-D-gluconate [extracellular space] <=> 2-Dehydro-3-deoxy-D-gluconate [periplasm]. 2-Dehydro-3-deoxy-D-gluconate diffusion extracellular to periplasm, no gene assigned.
- 2-Dehydro-3-deoxy-D-gluconate [periplasm] + H+ [periplasm] <=> 2-Dehydro-3-deoxy-D-gluconate [cytosol] + H+ [cytosol]. 2-dehydro-3-deoxy-D-gluconate transport via proton symport, reversible, periplasmatic, no gene assigned.
- 2-Demethylmenaquinone 8 [extracellular space] <=> 2-Demethylmenaquinone 8 [periplasm]. 2-Demethylmenaquinone 8 diffusion extracellular to periplasm, no gene assigned.
- 2-Demethylmenaquinone 8 [periplasm] + ATP [cytosol] + H2O [cytosol] => 2-Demethylmenaquinone 8 [cytosol] + ADP [cytosol] + H+ [cytosol] + phosphate [cytosol]. 2-Demethylmenaquinone 8 uptake via ABC transporter, periplasmatic, no gene assigned.
- (3,4-dihydroxyphenyl)acetate [extracellular space] <=> (3,4-dihydroxyphenyl)acetate [periplasm]. (3,4-dihydroxyphenyl)acetate diffusion extracellular to periplasm, no gene assigned.
- (3,4-dihydroxyphenyl)acetate [periplasm] + H+ [periplasm] <=> (3,4-dihydroxyphenyl)acetate [cytosol] + H+ [cytosol]. (3,4-dihydroxyphenyl)acetate transport in via proton symport reversible, periplasmatic, no gene assigned.
- L-dopa [extracellular space] <=> L-dopa [periplasm]. L-dopa diffusion extracellular to periplasm, no gene assigned.
- L-dopa [periplasm] + Dopamine [cytosol] <=> L-dopa [cytosol] + Dopamine [periplasm]. L-Dopa/Dopamine antiport, periplasmatic, no gene assigned.
- Dopamine [extracellular space] <=> Dopamine [periplasm]. Dopamine diffusion extracellular to periplasm, no gene assigned.
- 3-Hydroxyphenylacetate [extracellular space] <=> 3-Hydroxyphenylacetate [periplasm]. 3-Hydroxyphenylacetate diffusion extracellular to periplasm, no gene assigned.
- 3-Hydroxyphenylacetate [periplasm] + H+ [periplasm] <=> 3-Hydroxyphenylacetate [cytosol] + H+ [cytosol]. 3-Hydroxyphenylacetate transport in via proton symport reversible, periplasmatic, no gene assigned.
- 4-Aminobutanoate [extracellular space] <=> 4-Aminobutanoate [periplasm]. 4-Aminobutanoate diffusion extracellular to periplasm, no gene assigned.
- 4-Aminobutanoate [periplasm] + H+ [periplasm] <=> 4-Aminobutanoate [cytosol] + H+ [cytosol]. Transport of 4-Aminobutyrate  via Proton Symport, Reversible, periplasmatic, no gene assigned.
- 5-Aminosalicylic Acid (Mesalamine) [extracellular space] <=> 5-Aminosalicylic Acid (Mesalamine) [periplasm]. 5-aminosalicylic acid (Mesalamine) diffusion extracellular to periplasm, no gene assigned.
- 5-Aminosalicylic Acid (Mesalamine) [periplasm] <=> 5-Aminosalicylic Acid (Mesalamine) [cytosol]. 5-aminosalicylic acid permease, periplasmatic, no gene assigned.
- 5-Fluorouracil [extracellular space] <=> 5-Fluorouracil [periplasm]. 5-Fluorouracil diffusion extracellular to periplasm, no gene assigned.
- 5-Fluorouracil [periplasm] <=> 5-Fluorouracil [cytosol]. 5-Fluorouracil transport via Faciliated Diffusion, periplasmatic, no gene assigned.
- 7-Aminoclonazepam [extracellular space] <=> 7-Aminoclonazepam [periplasm]. 7-Aminoclonazepam diffusion extracellular to periplasm, no gene assigned.
- N-Acetyl-5-Aminosalicylic Acid [cytosol] <=> N-Acetyl-5-Aminosalicylic Acid [periplasm]. N-Acetyl-5-Aminosalicylic Acid permease, periplasmatic, no gene assigned.
- N-Acetyl-5-Aminosalicylic Acid [extracellular space] <=> N-Acetyl-5-Aminosalicylic Acid [periplasm]. N-Acetyl-5-Aminosalicylic Acid diffusion extracellular to periplasm, no gene assigned.
- Acetaldehyde [extracellular space] <=> Acetaldehyde [periplasm]. acetaldehyde diffusion extracellular to periplasm, no gene assigned.
- Acetaldehyde [periplasm] <=> Acetaldehyde [cytosol]. Acetaldehyde Reversible Transport, periplasmatic, no gene assigned.
- N-acetyl-D-glucosamine [extracellular space] <=> N-acetyl-D-glucosamine [periplasm]. N-acetyl-D-glucosamine diffusion extracellular to periplasm, no gene assigned.
- N-acetyl-D-glucosamine [periplasm] + H+ [periplasm] => N-acetyl-D-glucosamine [cytosol] + H+ [cytosol]. N-acetylglucosamine transport via proton symport irreversible, periplasmatic, no gene assigned.
- N-acetyl-D-glucosamine [periplasm] + Phosphoenolpyruvate [cytosol] => N-acetyl-D-glucosamine 6-phosphate(2-) [cytosol] + Pyruvate [cytosol]. N-Acetyl-D-glucosamine transport via PEP:Pyr PTS, periplasmatic, no gene assigned.
- H+ [periplasm] + Pyruvate [periplasm] <=> H+ [cytosol] + Pyruvate [cytosol]. Transport of Pyruvate Reversible via Proton Symport, periplasmatic, no gene assigned.
- N-Acetylisoniazid [cytosol] <=> N-Acetylisoniazid [periplasm]. N-Acetylisoniazid permease, periplasmatic, no gene assigned.
- N-Acetylisoniazid [extracellular space] <=> N-Acetylisoniazid [periplasm]. N-Acetylisoniazid diffusion extracellular to periplasm, no gene assigned.
- N-acetylneuraminate [extracellular space] <=> N-acetylneuraminate [periplasm]. N-acetylneuraminate diffusion extracellular to periplasm, no gene assigned.
- N-acetylneuraminate [periplasm] + ATP [cytosol] + H2O [cytosol] => N-acetylneuraminate [cytosol] + ADP [cytosol] + H+ [cytosol] + phosphate [cytosol]. N-acetylneuraminic acid uptake via ABC transporter, periplasmatic, no gene assigned.
- Acetate [extracellular space] <=> Acetate [periplasm]. acetate diffusion extracellular to periplasm, no gene assigned.
- Acetate [periplasm] <=> Acetate [cytosol]. acetate transporter, periplasmatic, no gene assigned.
- Adenine [extracellular space] <=> Adenine [periplasm]. Adenine diffusion extracellular to periplasm, no gene assigned.
- Adenosylcobalamin [extracellular space] <=> Adenosylcobalamin [periplasm]. Adenosylcobalamin diffusion extracellular to periplasm, no gene assigned.
- Adenosylcobalamin [periplasm] + ATP [cytosol] + H2O [cytosol] => Adenosylcobalamin [cytosol] + ADP [cytosol] + H+ [cytosol] + phosphate [cytosol]. Adenosylcobalamin transport via ABC system, periplasmatic, no gene assigned.
- Adenosylcobalamin [cytosol] => Adenosylcobalamin [periplasm]. Release of B12 by SIMPle Diffusion, periplasmatic, no gene assigned.
- 2-Oxoglutarate [extracellular space] <=> 2-Oxoglutarate [periplasm]. 2-Oxoglutarate diffusion extracellular to periplasm, no gene assigned.
- 2-Oxoglutarate [periplasm] + H+ [periplasm] <=> 2-Oxoglutarate [cytosol] + H+ [cytosol]. 2-oxoglutarate reversible transport via symport, periplasmatic, no gene assigned.
- L-alanyl-L-aspartate [extracellular space] <=> L-alanyl-L-aspartate [periplasm]. L-alanyl-L-aspartate diffusion extracellular to periplasm, no gene assigned.
- L-alanyl-L-aspartate [periplasm] + ATP [cytosol] + H2O [cytosol] => ADP [cytosol] + L-alanyl-L-aspartate [cytosol] + H+ [cytosol] + phosphate [cytosol]. L-alanyl-L-aspartate transport via ABC system, periplasmatic, no gene assigned.
- L-alanyl-L-glutamine [extracellular space] <=> L-alanyl-L-glutamine [periplasm]. L-alanyl-L-glutamine diffusion extracellular to periplasm, no gene assigned.
- L-alanyl-L-glutamine [periplasm] + ATP [cytosol] + H2O [cytosol] => ADP [cytosol] + L-alanyl-L-glutamine [cytosol] + H+ [cytosol] + phosphate [cytosol]. L-alanyl-L-glutamine transport via ABC system, periplasmatic, no gene assigned.
- L-alanyl-L-glutamate [extracellular space] <=> L-alanyl-L-glutamate [periplasm]. L-alanyl-L-glutamate diffusion extracellular to periplasm, no gene assigned.
- L-alanyl-L-glutamate [periplasm] + ATP [cytosol] + H2O [cytosol] => ADP [cytosol] + L-alanyl-L-glutamate [cytosol] + H+ [cytosol] + phosphate [cytosol]. L-alanyl-L-glutamate transport via ABC system, periplasmatic, no gene assigned.
- L-alanylglycine [extracellular space] <=> L-alanylglycine [periplasm]. L-alanylglycine diffusion extracellular to periplasm, no gene assigned.
- L-alanylglycine [periplasm] + ATP [cytosol] + H2O [cytosol] => ADP [cytosol] + L-alanylglycine [cytosol] + H+ [cytosol] + phosphate [cytosol]. L-alanylglycine transport via ABC system, periplasmatic, no gene assigned.
- L-alanyl-L-histidine [extracellular space] <=> L-alanyl-L-histidine [periplasm]. L-alanyl-L-histidine diffusion extracellular to periplasm, no gene assigned.
- L-alanyl-L-histidine [periplasm] + ATP [cytosol] + H2O [cytosol] => ADP [cytosol] + L-alanyl-L-histidine [cytosol] + H+ [cytosol] + phosphate [cytosol]. L-alanyl-L-histidine transport via ABC system, periplasmatic, no gene assigned.
- L-alanyl-L-leucine [extracellular space] <=> L-alanyl-L-leucine [periplasm]. L-alanyl-L-leucine diffusion extracellular to periplasm, no gene assigned.
- L-alanyl-L-leucine [periplasm] + ATP [cytosol] + H2O [cytosol] => ADP [cytosol] + L-alanyl-L-leucine [cytosol] + H+ [cytosol] + phosphate [cytosol]. L-alanyl-L-leucine transport via ABC system, periplasmatic, no gene assigned.
- L-alanyl-L-threonine [extracellular space] <=> L-alanyl-L-threonine [periplasm]. L-alanyl-L-threonine diffusion extracellular to periplasm, no gene assigned.
- L-alanyl-L-threonine [periplasm] + ATP [cytosol] + H2O [cytosol] => ADP [cytosol] + L-alanyl-L-threonine [cytosol] + H+ [cytosol] + phosphate [cytosol]. L-alanyl-L-threonine transport via ABC system, periplasmatic, no gene assigned.
- D-alanine [extracellular space] <=> D-alanine [periplasm]. D-alanine diffusion extracellular to periplasm, no gene assigned.
- D-alanine [periplasm] + H+ [periplasm] <=> D-alanine [cytosol] + H+ [cytosol]. D-Alanine Transport via Proton Symport, periplasmatic, no gene assigned.
- L-alanine [extracellular space] <=> L-alanine [periplasm]. L-alanine diffusion extracellular to periplasm, no gene assigned.
- L-alanine [periplasm] <=> L-alanine [cytosol]. Transport of Alanine via Pat4, periplasmatic, no gene assigned.
- L-alanine [periplasm] + H+ [periplasm] => L-alanine [cytosol] + H+ [cytosol]. L-alanine transport in via proton symport, periplasmatic, no gene assigned.
- Allantoin [extracellular space] <=> Allantoin [periplasm]. Allantoin diffusion extracellular to periplasm, no gene assigned.
- Allantoin [periplasm] + H+ [periplasm] <=> Allantoin [cytosol] + H+ [cytosol]. Allatoin transport in via proton symport, periplasmatic, no gene assigned.
- 7-Amino Nitrozepam [extracellular space] <=> 7-Amino Nitrozepam [periplasm]. 7-Amino Nitrozepam diffusion extracellular to periplasm, no gene assigned.
- L-arabinose [extracellular space] <=> L-arabinose [periplasm]. L-arabinose diffusion extracellular to periplasm, no gene assigned.
- L-arabinose [periplasm] + ATP [cytosol] + H2O [cytosol] => ADP [cytosol] + L-arabinose [cytosol] + H+ [cytosol] + phosphate [cytosol]. L-arabinose transport via ABC system, periplasmatic (EC 3.6.3.17), no gene assigned.
- Arbutin [extracellular space] <=> Arbutin [periplasm]. Arbutin diffusion extracellular to periplasm, no gene assigned.
- Arbutin [periplasm] + Phosphoenolpyruvate [cytosol] => Arbutin 6-phosphate [cytosol] + Pyruvate [cytosol]. arbutin transport via PEP:Pyr PTS, periplasmatic, no gene assigned.
- L-arginine [extracellular space] <=> L-arginine [periplasm]. L-arginine diffusion extracellular to periplasm, no gene assigned.
- L-arginine [periplasm] + Ornithine [cytosol] <=> L-arginine [cytosol] + Ornithine [periplasm]. Y+Lat2 Utilized Transport, periplasmatic, no gene assigned.
- ATP [cytosol] + H2O [cytosol] + Ornithine [periplasm] => ADP [cytosol] + H+ [cytosol] + Ornithine [cytosol] + phosphate [cytosol]. ornithine transport via ABC system, periplasmatic (EC 3.6.3.21), no gene assigned.
- H+ [periplasm] + Ornithine [periplasm] <=> H+ [cytosol] + Ornithine [cytosol]. orntithine reversible transport in via proton symport, periplasmatic, no gene assigned.
- Ornithine [cytosol] + Putrescine [periplasm] <=> Ornithine [periplasm] + Putrescine [cytosol]. putrescine/ornithine antiporter, periplasmatic, no gene assigned.
- Ornithine [extracellular space] <=> Ornithine [periplasm]. Ornithine diffusion extracellular to periplasm, no gene assigned.
- L-aspartate [extracellular space] <=> L-aspartate [periplasm]. L-aspartate diffusion extracellular to periplasm, no gene assigned.
- L-aspartate [periplasm] + ATP [cytosol] + H2O [cytosol] => ADP [cytosol] + L-aspartate [cytosol] + H+ [cytosol] + phosphate [cytosol]. L-aspartate transport via ABC system, periplasmatic (EC 3.6.3.21), no gene assigned.
- L-aspartate [periplasm] + 2 H+ [periplasm] => L-aspartate [cytosol] + 2 H+ [cytosol]. Aspartate transport via proton symport (2 H) irreversible, periplasmatic, no gene assigned.
- L-aspartate [periplasm] + 3 H+ [periplasm] => L-aspartate [cytosol] + 3 H+ [cytosol]. L-asparate transport via proton symport (3 H), periplasmatic, no gene assigned.
- (R)-3-hydroxybutyrate [extracellular space] <=> (R)-3-hydroxybutyrate [periplasm]. (R)-3-hydroxybutyrate diffusion extracellular to periplasm, no gene assigned.
- (R)-3-hydroxybutyrate [periplasm] <=> (R)-3-hydroxybutyrate [cytosol]. Transport of (R)-3-hydroxybutanoate [extraorganism-cytosol](passive), periplasmatic, no gene assigned.
- Benzamide [periplasm] + H+ [periplasm] <=> Benzamide [cytosol] + H+ [cytosol]. Benzamide transport via proton symport, periplasm, no gene assigned.
- benzoate [cytosol] => benzoate [periplasm]. beta-glucuronidase reaction product export Benzoate, periplasmatic, no gene assigned.
- benzoate [extracellular space] <=> benzoate [periplasm]. benzoate diffusion extracellular to periplasm, no gene assigned.
- calcium(2+) [extracellular space] <=> calcium(2+) [periplasm]. calcium(2+) diffusion extracellular to periplasm (EC 3.6.3.8), no gene assigned.
- calcium(2+) [periplasm] + H+ [cytosol] => calcium(2+) [cytosol] + H+ [periplasm]. Calcium transport via proton antiport, irreversible, periplasmatic, no gene assigned.
- Cob(I)alamin [extracellular space] <=> Cob(I)alamin [periplasm]. Cob(I)alamin diffusion extracellular to periplasm, no gene assigned.
- ATP [cytosol] + Cob(I)alamin [periplasm] + H2O [cytosol] => ADP [cytosol] + Cob(I)alamin [cytosol] + H+ [cytosol] + phosphate [cytosol]. Cob(1)alamin transport via ABC system, periplasmatic (EC 3.6.3.33), no gene assigned.
- Cob(I)alamin [cytosol] => Cob(I)alamin [periplasm]. Cobalamin secretion, periplasmatic, no gene assigned.
- Cob(II)alamin [extracellular space] <=> Cob(II)alamin [periplasm]. Cob(II)alamin diffusion extracellular to periplasm, no gene assigned.
- ATP [cytosol] + Cob(II)alamin [periplasm] + H2O [cytosol] => ADP [cytosol] + Cob(II)alamin [cytosol] + H+ [cytosol] + phosphate [cytosol]. Cob(II)alamin transport via ABC system, periplasmatic, no gene assigned.
- ATP [cytosol] + Cadmium [cytosol] + H2O [cytosol] => ADP [cytosol] + Cadmium [periplasm] + H+ [cytosol] + phosphate [cytosol]. cadmium transport out via ABC system, periplasmatic, no gene assigned.
- Cadmium [extracellular space] <=> Cadmium [periplasm]. Cadmium diffusion extracellular to periplasm, no gene assigned.
- L-cysteinylglycine [extracellular space] <=> L-cysteinylglycine [periplasm]. L-cysteinylglycine diffusion extracellular to periplasm, no gene assigned.
- ATP [cytosol] + L-cysteinylglycine [periplasm] + H2O [cytosol] => ADP [cytosol] + L-cysteinylglycine [cytosol] + H+ [cytosol] + phosphate [cytosol]. L-cysteinylglycine transport via ABC system, periplasmatic, no gene assigned.
- Chloramphenicol [extracellular space] <=> Chloramphenicol [periplasm]. Chloramphenicol diffusion extracellular to periplasm, no gene assigned.
- Citrate [extracellular space] <=> Citrate [periplasm]. Citrate diffusion extracellular to periplasm, no gene assigned.
- Citrate [periplasm] + H+ [periplasm] => Citrate [cytosol] + H+ [cytosol]. citrate transport in via proton symport, periplasmatic, no gene assigned.
- Citrate [periplasm] + Succinate [cytosol] <=> Citrate [cytosol] + Succinate [periplasm]. Citrate transport via succinate antiport, periplasmatic, no gene assigned.
- 2 H+ [periplasm] + Succinate [periplasm] => 2 H+ [cytosol] + Succinate [cytosol]. succinate transport via proton symport (2 H), periplasmatic, no gene assigned.
- Succinate [cytosol] <=> Succinate [periplasm]. Succinate transport via diffusion, periplasmatic, no gene assigned.
- 3 H+ [periplasm] + Succinate [periplasm] => 3 H+ [cytosol] + Succinate [cytosol]. Succintate transport via proton symport (3 H), periplasmatic, no gene assigned.
- Succinate [extracellular space] <=> Succinate [periplasm]. Succinate diffusion extracellular to periplasm, no gene assigned.
- Chloride [extracellular space] <=> Chloride [periplasm]. Chloride diffusion extracellular to periplasm, no gene assigned.
- Chloride [periplasm] <=> Chloride [cytosol]. Major Facilitator(MFS) TCDB:2.A.1.14.6, periplasmatic, no gene assigned.
- CO2 [extracellular space] <=> CO2 [periplasm]. carbon dioxide diffusion extracellular to periplasm, no gene assigned.
- CO2 [periplasm] <=> CO2 [cytosol]. CO2 Transporter via Diffusion, periplasmatic, no gene assigned.
- Co2+ [extracellular space] <=> Co2+ [periplasm]. Co2+ diffusion extracellular to periplasm, no gene assigned.
- Co2+ [cytosol] <=> Co2+ [periplasm]. cobalt transport in/out via permease (no H+), periplasmatic, no gene assigned.
- L-Carnitine [extracellular space] <=> L-Carnitine [periplasm]. L-Carnitine diffusion extracellular to periplasm, no gene assigned.
- L-Carnitine [periplasm] + gamma-butyrobetaine [cytosol] <=> L-Carnitine [cytosol] + gamma-butyrobetaine [periplasm]. Carnitine/butyrobetaine antiporter, periplasmatic, no gene assigned.
- gamma-butyrobetaine [extracellular space] <=> gamma-butyrobetaine [periplasm]. gamma-butyrobetaine diffusion extracellular to periplasm, no gene assigned.
- cytosine [extracellular space] <=> cytosine [periplasm]. cytosine diffusion extracellular to periplasm, no gene assigned.
- cytosine [periplasm] + H+ [periplasm] => cytosine [cytosol] + H+ [cytosol]. cytosine transport in via proton symport, periplasmatic, no gene assigned.
- crotonobetaine [extracellular space] <=> crotonobetaine [periplasm]. crotonobetaine diffusion extracellular to periplasm, no gene assigned.
- crotonobetaine [cytosol] => crotonobetaine [periplasm]. Crotonobetaine transport, periplasmatic, no gene assigned.
- Cu2+ [extracellular space] <=> Cu2+ [periplasm]. Cu2+ diffusion extracellular to periplasm, no gene assigned.
- ATP [cytosol] + Cu2+ [periplasm] + H2O [cytosol] => ADP [cytosol] + Cu2+ [cytosol] + H+ [cytosol] + phosphate [cytosol]. Copper transport via ABC system, periplasmatic, no gene assigned.
- ATP [cytosol] + Cu2+ [cytosol] + H2O [cytosol] => ADP [cytosol] + Cu2+ [periplasm] + H+ [cytosol] + phosphate [cytosol]. Copper export via ATPase, periplasmatic, no gene assigned.
- L-cysteine [extracellular space] <=> L-cysteine [periplasm]. L-cysteine diffusion extracellular to periplasm, no gene assigned.
- L-cysteine [periplasm] + H+ [periplasm] <=> L-cysteine [cytosol] + H+ [cytosol]. L-cysteine reversible transport via proton symport, periplasmatic, no gene assigned.
- Clonazepam [extracellular space] <=> Clonazepam [periplasm]. Clonazepam diffusion extracellular to periplasm, no gene assigned.
- Gemcitabine [extracellular space] <=> Gemcitabine [periplasm]. Gemcitabine diffusion extracellular to periplasm, no gene assigned.
- Gemcitabine + H2O + H+ => 2,2-Difluorodeoxyuridine + Ammonium in the periplasm. Cytidine Deaminase (Gemcitabine), periplasmatic, no gene assigned.
- 2,2-Difluorodeoxyuridine [extracellular space] <=> 2,2-Difluorodeoxyuridine [periplasm]. 2,2-Difluorodeoxyuridine diffusion extracellular to periplasm, no gene assigned.
- Dimethyl sulfoxide [extracellular space] <=> Dimethyl sulfoxide [periplasm]. Dimethyl sulfoxide diffusion extracellular to periplasm, no gene assigned.
- Dimethyl sulfide [extracellular space] <=> Dimethyl sulfide [periplasm]. Dimethyl sulfide diffusion extracellular to periplasm, no gene assigned.
- 2-deoxy-D-ribose [extracellular space] <=> 2-deoxy-D-ribose [periplasm]. 2-deoxy-D-ribose diffusion extracellular to periplasm, no gene assigned.
- ATP [cytosol] + 2-deoxy-D-ribose [periplasm] + H2O [cytosol] => ADP [cytosol] + 2-deoxy-D-ribose [cytosol] + H+ [cytosol] + phosphate [cytosol]. Deoxyribose transport via ABC system, periplasmatic, no gene assigned.
- Ethanolamine [extracellular space] <=> Ethanolamine [periplasm]. etha[c] diffusion extracellular to periplasm, no gene assigned.
- Ethanolamine [periplasm] + H+ [periplasm] => Ethanolamine [cytosol] + H+ [cytosol]. Ethanolamine transport in via proton symport, periplasmatic, no gene assigned.
- Ethanol [extracellular space] <=> Ethanol [periplasm]. ethanol diffusion extracellular to periplasm, no gene assigned.
- Ethanol [periplasm] + H+ [periplasm] <=> Ethanol [cytosol] + H+ [cytosol]. ethanol reversible transport via proton symport, periplasmatic, no gene assigned.
- 5-Fluorocytosine [extracellular space] <=> 5-Fluorocytosine [periplasm]. 5-Fluorocytosine diffusion extracellular to periplasm, no gene assigned.
- 5-Fluorocytosine [periplasm] <=> 5-Fluorocytosine [cytosol]. 5-fluorocytosine transport via Faciliated Diffusion, periplasmatic, no gene assigned.
- Fe2+ [extracellular space] <=> Fe2+ [periplasm]. Fe2+ diffusion extracellular to periplasm, no gene assigned.
- ATP [cytosol] + Fe2+ [periplasm] + H2O [cytosol] => ADP [cytosol] + Fe2+ [cytosol] + H+ [cytosol] + phosphate [cytosol]. iron (II) transport via ABC system, periplasmatic, no gene assigned.
- Fe3+ [extracellular space] <=> Fe3+ [periplasm]. Fe3+ diffusion extracellular to periplasm, no gene assigned.
- ATP [cytosol] + Fe3+ [periplasm] + H2O [cytosol] => ADP [cytosol] + Fe3+ [cytosol] + H+ [cytosol] + phosphate [cytosol]. iron (III) transport via ABC system, periplasmatic (EC 3.6.3.30), no gene assigned.
- Ferrichrome [extracellular space] <=> Ferrichrome [periplasm]. Ferrichrome diffusion extracellular to periplasm, no gene assigned.
- ATP [cytosol] + Ferrichrome [periplasm] + H2O [cytosol] => ADP [cytosol] + Ferrichrome [cytosol] + H+ [cytosol] + phosphate [cytosol]. Ferrichrome transport via ABC module, periplasmatic (EC 3.6.3.34), no gene assigned.
- Formate [extracellular space] <=> Formate [periplasm]. Formate diffusion extracellular to periplasm, no gene assigned.
- Formate [periplasm] + H+ [periplasm] <=> Formate [cytosol] + H+ [cytosol]. formate transport in via proton symport, periplasmatic, no gene assigned.
- D-Fructose [extracellular space] <=> D-Fructose [periplasm]. D-Fructose diffusion extracellular to periplasm, no gene assigned.
- D-Fructose [periplasm] + Phosphoenolpyruvate [cytosol] => D-Fructose 1-phosphate [cytosol] + Pyruvate [cytosol]. D-fructose transport via PEP:Pyr PTS, periplasmatic, no gene assigned.
- L-Fucose 1-phosphate [extracellular space] <=> L-Fucose 1-phosphate [periplasm]. L-Fucose 1-phosphate diffusion extracellular to periplasm, no gene assigned.
- L-Fucose 1-phosphate [periplasm] + 2 phosphate [cytosol] <=> L-Fucose 1-phosphate [cytosol] + 2 phosphate [periplasm]. Fucose 1-phosphate transport via phosphate antiport, periplasmatic, no gene assigned.
- L-fucose [extracellular space] <=> L-fucose [periplasm]. L-fucose diffusion extracellular to periplasm, no gene assigned.
- 2 L-fucose [periplasm] + H+ [periplasm] <=> 2 L-fucose [cytosol] + H+ [cytosol]. L-fucose transport via proton symport (2 per proton), periplasmatic, no gene assigned.
- Fumarate [extracellular space] <=> Fumarate [periplasm]. Fumarate diffusion extracellular to periplasm, no gene assigned.
- Fumarate [periplasm] + 2 H+ [periplasm] => Fumarate [cytosol] + 2 H+ [cytosol]. Fumarate transport via proton symport (2 H), periplasmatic, no gene assigned.
- Fumarate [periplasm] + H+ [periplasm] <=> Fumarate [cytosol] + H+ [cytosol]. fumarate reversible transport via symport, periplasmatic, no gene assigned.
- D-Glucose 6-phosphate [extracellular space] <=> D-Glucose 6-phosphate [periplasm]. D-Glucose 6-phosphate diffusion extracellular to periplasm, no gene assigned.
- D-Glucose 6-phosphate [periplasm] + 2 phosphate [cytosol] => D-Glucose 6-phosphate [cytosol] + 2 phosphate [periplasm]. Glucose-6-phosphate transport via phosphate antiport, periplasmatic, no gene assigned.
- D-Galactonate [extracellular space] <=> D-Galactonate [periplasm]. D-Galactonate diffusion extracellular to periplasm, no gene assigned.
- D-Galactonate [periplasm] + H+ [periplasm] <=> D-Galactonate [cytosol] + H+ [cytosol]. D-galactonate transport via proton symport, reversible, periplasmatic, no gene assigned.
- D-Galactarate [extracellular space] <=> D-Galactarate [periplasm]. D-Galactarate diffusion extracellular to periplasm, no gene assigned.
- D-Galactarate [periplasm] + H+ [periplasm] <=> D-Galactarate [cytosol] + H+ [cytosol]. galactarate transport in via proton symport, periplasmatic, no gene assigned.
- galactitol [extracellular space] <=> galactitol [periplasm]. galactitol diffusion extracellular to periplasm, no gene assigned.
- galactitol [periplasm] + Phosphoenolpyruvate [cytosol] => Galactitol 1-phosphate [cytosol] + Pyruvate [cytosol]. Galactitol transport via PEP:Pyr PTS, periplasmatic, no gene assigned.
- D-Galacturonate [cytosol] + H+ [cytosol] <=> D-Galacturonate [periplasm] + H+ [periplasm]. galacturonate transport in via proton symport, periplasmatic, no gene assigned.
- D-Galacturonate [extracellular space] <=> D-Galacturonate [periplasm]. D-Galacturonate diffusion extracellular to periplasm, no gene assigned.
- D-Galactose [extracellular space] <=> D-Galactose [periplasm]. D-Galactose diffusion extracellular to periplasm, no gene assigned.
- ATP [cytosol] + D-Galactose [periplasm] + H2O [cytosol] => ADP [cytosol] + D-Galactose [cytosol] + H+ [cytosol] + phosphate [cytosol]. D-galactose transport via ABC system, periplasmatic (EC 3.6.3.17), no gene assigned.
- D-Galactose [periplasm] + 2 H+ [periplasm] <=> D-Galactose [cytosol] + 2 H+ [cytosol]. D-Galactose Transport via Proton Symport, periplasmatic, no gene assigned.
- D-Glucosamine [extracellular space] <=> D-Glucosamine [periplasm]. D-Glucosamine diffusion extracellular to periplasm, no gene assigned.
- D-Glucosamine [periplasm] + Phosphoenolpyruvate [cytosol] => D-Glucosamine 6-phosphate [cytosol] + Pyruvate [cytosol]. D-glucosamine transport via PEP:Pyr PTS, periplasmatic, no gene assigned.
- D-Glucosamine [periplasm] + H+ [periplasm] <=> D-Glucosamine [cytosol] + H+ [cytosol]. glucosamine transport (proton symport), periplasmatic, no gene assigned.
- gamma-butyrobetaine [cytosol] => gamma-butyrobetaine [periplasm]. gamma-butyrobetaine transport, periplasmatic, no gene assigned.
- glycolaldehyde [extracellular space] <=> glycolaldehyde [periplasm]. glycolaldehyde diffusion extracellular to periplasm, no gene assigned.
- glycolaldehyde [periplasm] <=> glycolaldehyde [cytosol]. Glycoaldehydye reversible transport, periplasmatic, no gene assigned.
- D-gluconate [extracellular space] <=> D-gluconate [periplasm]. D-gluconate diffusion extracellular to periplasm, no gene assigned.
- D-gluconate [periplasm] + H+ [periplasm] <=> D-gluconate [cytosol] + H+ [cytosol]. D-gluconate transport via proton symport, reversible, periplasmatic, no gene assigned.
- D-glucarate(2-) [extracellular space] <=> D-glucarate(2-) [periplasm]. D-glucarate(2-) diffusion extracellular to periplasm, no gene assigned.
- D-glucarate(2-) [periplasm] + H+ [periplasm] <=> D-glucarate(2-) [cytosol] + H+ [cytosol]. glucarate transport in via proton symport, periplasmatic, no gene assigned.
- D-glucuronate [extracellular space] <=> D-glucuronate [periplasm]. D-glucuronate diffusion extracellular to periplasm, no gene assigned.
- D-glucuronate [periplasm] + H+ [periplasm] <=> D-glucuronate [cytosol] + H+ [cytosol]. glucuronate transport in via proton symport, periplasmatic, no gene assigned.
- D-glucose [extracellular space] <=> D-glucose [periplasm]. D-glucose diffusion extracellular to periplasm, no gene assigned.
- ATP [cytosol] + D-glucose [periplasm] + H2O [cytosol] => ADP [cytosol] + D-glucose [cytosol] + H+ [cytosol] + phosphate [cytosol]. D-glucose transport via ABC system, periplasmatic (EC 3.6.3.17), no gene assigned.
- D-glucose [periplasm] + Phosphoenolpyruvate [cytosol] => D-Glucose 6-phosphate [cytosol] + Pyruvate [cytosol]. D-glucose transport via PEP:Pyr PTS, periplasmatic, no gene assigned.
- D-glucose [periplasm] + H+ [periplasm] => D-glucose [cytosol] + H+ [cytosol]. D-glucose transport in via proton symport, periplasmatic, no gene assigned.
- L-glutamine [extracellular space] <=> L-glutamine [periplasm]. L-glutamine diffusion extracellular to periplasm, no gene assigned.
- ATP [cytosol] + L-glutamine [periplasm] + H2O [cytosol] => ADP [cytosol] + L-glutamine [cytosol] + H+ [cytosol] + phosphate [cytosol]. L-glutamine transport via ABC system, periplasmatic (EC 3.6.3.21), no gene assigned.
- L-glutamate [extracellular space] <=> L-glutamate [periplasm]. L-glutamate diffusion extracellular to periplasm, no gene assigned.
- ATP [cytosol] + L-glutamate [periplasm] + H2O [cytosol] => ADP [cytosol] + L-glutamate [cytosol] + H+ [cytosol] + phosphate [cytosol]. L-glutamate transport via ABC system, periplasmatic (EC 3.6.3.21), no gene assigned.
- L-glutamate [periplasm] + H+ [periplasm] <=> L-glutamate [cytosol] + H+ [cytosol]. L-glutamate transport via proton symport, reversible, periplasmatic, no gene assigned.
- L-glutamate [periplasm] + Sodium [periplasm] => L-glutamate [cytosol] + Sodium [cytosol]. Major Facilitator (Mfs) Tcdb:2.A.18.6.3, periplasmatic, no gene assigned.
- Glycyl-L-asparagine [extracellular space] <=> Glycyl-L-asparagine [periplasm]. Glycyl-L-asparagine diffusion extracellular to periplasm, no gene assigned.
- ATP [cytosol] + Glycyl-L-asparagine [periplasm] + H2O [cytosol] => ADP [cytosol] + Glycyl-L-asparagine [cytosol] + H+ [cytosol] + phosphate [cytosol]. Glycyl-L-asparagine transport via ABC system, periplasmatic, no gene assigned.
- Glycyl-L-aspartate [extracellular space] <=> Glycyl-L-aspartate [periplasm]. Glycyl-L-aspartate diffusion extracellular to periplasm, no gene assigned.
- ATP [cytosol] + Glycyl-L-aspartate [periplasm] + H2O [cytosol] => ADP [cytosol] + Glycyl-L-aspartate [cytosol] + H+ [cytosol] + phosphate [cytosol]. Glycyl-L-aspartate transport via ABC system, periplasmatic, no gene assigned.
- glycine betaine [extracellular space] <=> glycine betaine [periplasm]. glycine betaine diffusion extracellular to periplasm, no gene assigned.
- ATP [cytosol] + glycine betaine [periplasm] + H2O [cytosol] => ADP [cytosol] + glycine betaine [cytosol] + H+ [cytosol] + phosphate [cytosol]. Glycine betaine transport via ABC system, periplasmatic, no gene assigned.
- Glycerol 3-phosphate [extracellular space] <=> Glycerol 3-phosphate [periplasm]. Glycerol 3-phosphate diffusion extracellular to periplasm, no gene assigned.
- ATP [cytosol] + Glycerol 3-phosphate [periplasm] + H2O [cytosol] => ADP [cytosol] + Glycerol 3-phosphate [cytosol] + H+ [cytosol] + phosphate [cytosol]. sn-Glycerol 3-phosphate transport via ABC system, periplasmatic (EC 3.6.3.20), no gene assigned.
- Glycerol 3-phosphate [periplasm] + H+ [periplasm] => Glycerol 3-phosphate [cytosol] + H+ [cytosol]. glycerol-3-phosphate transport in via proton symport irreversible, periplasmatic, no gene assigned.

Subsystem: Transport, periplasmatic